Cardiolipin Biosynthesis CL(a-13:0/i-18:0/i-20:0/i-17:0) (SMP0047452, PW048358)

Organism: Homo sapiens
Category: Disease

Summary
Cardiolipin (CL) is an important component of the inner mitochondrial membrane where it constitutes about 20% of the total lipid composition. It is essential for the optimal function of numerous enzymes that are involved in mitochondrial energy metabolism. (Wikipedia) Cardiolipin biosynthesis occurs mainly in the mitochondria, but there also exists an alternative synthesis route for CDP-diacylglycerol that takes place in the endoplasmic reticulum. This second route may supplement this pathway. All membrane-localized enzymes are coloured dark green in the image. First, dihydroxyacetone phosphate (or glycerone phosphate) from glycolysis is used by the cytosolic enzyme glycerol-3-phosphate dehydrogenase [NAD(+)] to synthesize sn-glycerol 3-phosphate. Second, the mitochondrial outer membrane enzyme glycerol-3-phosphate acyltransferase esterifies an acyl-group to the sn-1 position of sn-glycerol 3-phosphate to form 1-acyl-sn-glycerol 3-phosphate (lysophosphatidic acid or LPA). Third, the enzyme 1-acyl-sn-glycerol-3-phosphate acyltransferase converts LPA into phosphatidic acid (PA or 1,2-diacyl-sn-glycerol 3-phosphate) by esterifying an acyl-group to the sn-2 position of the glycerol backbone. PA is then transferred to the inner mitochondrial membrane to continue cardiolipin synthesis. Fourth, magnesium-dependent phosphatidate cytidylyltransferase catalyzes the conversion of PA into CDP-diacylglycerol. Fifth, CDP-diacylglycerol--glycerol-3-phosphate 3-phosphatidyltransferase synthesizes phosphatidylglycerophosphate (PGP). Sixth, phosphatidylglycerophosphatase and protein-tyrosine phosphatase dephosphorylates PGP to form phosphatidylglycerol (PG). Last, cardiolipin synthase catalyzes the synthesis of cardiolipin by transferring a phosphatidyl group from a second CDP-diacylglycerol to PG. It requires a divalent metal cation cofactor. Newly synthesized cardiolipins undergo remodeling, a process carried out by the enzyme tafazzin. A mutated tafazzin gene disrupts this post-synthetic remodeling and causes Barth syndrome (BTHS), an X-linked human disease (PMID: 16973164). BTHS patients seem to lack acyl specificity and consequently, many potential cardiolipin species can exist (PMID: 16226238).

Reactions and transport
1. NADH + Dihydroxyacetone phosphate + Hydrogen Ion => NAD + Glycerol 3-phosphate; catalyst: Glycerol-3-phosphate dehydrogenase [NAD(+)], cytoplasmic (GPD1)
2. Anteisotridecanoyl-CoA + Glycerol 3-phosphate => Coenzyme A + LPA(a-13:0/0:0); catalyst: Glycerol-3-phosphate acyltransferase 1, mitochondrial (GPAM)
3. Isooctadecanoyl-CoA + LPA(a-13:0/0:0) => Coenzyme A + PA(a-13:0/i-18:0); catalyst: 1-acyl-sn-glycerol-3-phosphate acyltransferase epsilon (AGPAT5)
4. Cytidine triphosphate + PA(a-13:0/i-18:0) => CDP-DG(a-13:0/i-18:0) + Pyrophosphate; catalyst: Phosphatidate cytidylyltransferase 2 (CDS2); EC 2.7.7.41
5. CDP-DG(a-13:0/i-18:0) + Glycerol 3-phosphate => Cytidine monophosphate + PGP(a-13:0/i-18:0); catalyst: CDP-diacylglycerol--glycerol-3-phosphate 3-phosphatidyltransferase, mitochondrial (PGS1); EC 2.7.8.5
6. Water + PGP(a-13:0/i-18:0) => PG(a-13:0/i-18:0) + Phosphate; catalyst: Phosphatidylglycerophosphatase and protein-tyrosine phosphatase 1 (PTPMT1)
7. PG(a-13:0/i-18:0) + CDP-DG(i-20:0/i-17:0) => Cytidine monophosphate + CL(a-13:0/i-18:0/i-20:0/i-17:0); catalyst: Cardiolipin synthase (CRLS1)

Linked pathways
Glycolysis via Dihydroxyacetone phosphate

Proteins
Phosphatidate cytidylyltransferase 2 (CDS2, O95674); Cardiolipin synthase (CRLS1, Q9UJA2); CDP-diacylglycerol--glycerol-3-phosphate 3-phosphatidyltransferase, mitochondrial (PGS1, Q32NB8); Glycerol-3-phosphate acyltransferase 1, mitochondrial (GPAM, Q9HCL2); Glycerol-3-phosphate dehydrogenase [NAD(+)], cytoplasmic (GPD1, P21695); Phosphatidylglycerophosphatase and protein-tyrosine phosphatase 1 (PTPMT1, Q8WUK0); 1-acyl-sn-glycerol-3-phosphate acyltransferase epsilon (AGPAT5, Q9NUQ2)

Metabolites
Anteisotridecanoyl-CoA; CDP-DG(a-13:0/i-18:0); CDP-DG(i-20:0/i-17:0); CL(a-13:0/i-18:0/i-20:0/i-17:0); Coenzyme A; Cytidine monophosphate; Cytidine triphosphate; Dihydroxyacetone phosphate; Glycerol 3-phosphate; Hydrogen Ion; Isooctadecanoyl-CoA; LPA(a-13:0/0:0); NAD; NADH; PA(a-13:0/i-18:0); PG(a-13:0/i-18:0); PGP(a-13:0/i-18:0); Phosphate; Pyrophosphate; Water

References
PMID 16678169, PMID 21173190, PMID 22409430, PMID 18238778, PMID 16460752, PMID 24549054, PMID 7772607, PMID 14702039, PMID 17974005